# Phosphatidylethanolamine Biosynthesis PE(TXB2/16:0) (SMP0127678, PW129297)

Organism: Homo sapiens
Category: Metabolite Pathway / Metabolic

## Description
Phosphatidylethanolamines (PE) are a class of phospholipids that incorporate a phosphoric acid headgroup into a diacylglycerol backbone. They are the second most abundant phospholipid in eukaryotic cell membranes, and contrary to phosphatidylcholine, it is concentrated with phosphatidylserine in the cell membrane's inner leaflet. In Homo sapiens, there exist two phosphatidylethanolamine biosynthesis pathways. In the visualization, all enzymes that are dark green in colour are membrane-localized. The first pathway synthesizes phosphatidylethanolamine from ethanolamine via the Kennedy pathway. First, the cytosol-localized enzyme choline/ethanolamine kinase catalyzes the conversion of choline into phosphocholine. Second, choline-phosphate cytidylyltransferase, localized to the endoplasmic reticulum membrane, catalyzes the conversion of phosphocholine to CDP-choline. Last, choline/ethanolaminephosphotransferase catalyzes phosphatidylcholine biosynthesis from CDP-choline. It requires either magnesium or manganese ions as cofactors. Phosphatidylethanolamine is also synthesized from phosphatidylserine at the mitochondrial inner membrane by phosphatidylserine decarboxylase. Phosphatidylserine, itself, is synthesized using a base-exchange reaction with phosphatidylcholine. This reaction is catalyzed by phosphatidylserine synthase which is located in the endoplasmic reticulum membrane.

## Proteins
Choline/ethanolamine kinase (CHKB, Q9Y259); Ethanolamine-phosphate cytidylyltransferase (PCYT2, Q99447); PhosphatidylSerine SYnthase; Choline/EthanolaminePhosphoTransferase

## Genes in the diagram
CHKA, PTDSS1, PISD, CEPT1

## Metabolites
Adenosine diphosphate; Adenosine triphosphate; Carbon dioxide; CDP-ethanolamine; Choline; Cytidine monophosphate; Cytidine triphosphate; Ethanolamine; Hydrogen Ion; L-Serine; O-Phosphoethanolamine; Phosphatidylcholine; Pyrophosphate

## Reactions among these elements
1. Ethanolamine + Adenosine triphosphate => O-Phosphoethanolamine + Adenosine diphosphate + Hydrogen Ion; enzyme: Choline/ethanolamine kinase (CHKA)
2. Cytidine triphosphate + O-Phosphoethanolamine => Pyrophosphate + CDP-ethanolamine; enzyme: Ethanolamine-phosphate cytidylyltransferase (PCYT2)

## References
PMID 22791820, PMID 10893425, PMID 19915674, PMID 1618328, PMID 16554811, PMID 15489334, PMID 9083101, PMID 14702039